Arachidonic acid metabolism in Saccharomyces cerevisiae S288C
Subsystem of The Consensus Genome-Scale Metabolic Model of Yeast (hongzhonglu/digital_cell_course), a genome-scale metabolic model of Saccharomyces cerevisiae S288C. It holds 6 reactions and 1 gene.

- H2O + leukotriene A4 <=> (5S,6S)-di-HETE in the cytoplasm. leukotriene A4 hydrolase (EC 3.3.2.6), encoded by LAP2. PMID 11601994.
- H2O + leukotriene A4 <=> (5S,6S)-di-HETE in the nucleus. leukotriene A4 hydrolase (EC 3.3.2.6), encoded by LAP2. PMID 11601994.
- H2O + leukotriene A4 <=> Delta(6)-trans,Delta(8)-cis-leukotriene B4 in the cytoplasm. leukotriene A4 hydrolase (EC 3.3.2.6), encoded by LAP2. PMID 11601994.
- H2O + leukotriene A4 <=> Delta(6)-trans,Delta(8)-cis-leukotriene B4 in the nucleus. leukotriene A4 hydrolase (EC 3.3.2.6), encoded by LAP2. PMID 11601994.
- H2O + leukotriene A4 <=> leukotriene B4 in the cytoplasm. leukotriene A4 hydrolase (EC 3.3.2.6), encoded by LAP2. PMID 11601994. KEGG R03057; MetaNetX MNXR107919.
- H2O + leukotriene A4 <=> leukotriene B4 in the nucleus. leukotriene A4 hydrolase (EC 3.3.2.6), encoded by LAP2. PMID 11601994. KEGG R03057; MetaNetX MNXR107919.